Folate metabolism in Salmonella enterica subsp enterica serovar Enteritidis str 648901 1 17
Subsystem of AGORA2 Salmonella enterica subsp enterica serovar Enteritidis str 648901 1 17, a genome-scale metabolic model of Salmonella enterica subsp enterica serovar Enteritidis str 648901 1 17, version 2.01. It holds 28 reactions and 30 genes.

reaction | equation | compartment | EC | gene rule | PMID
ADCS: 4-amino-4-deoxychorismate synthase | chorismate + L-glutamine → 4-amino-4-deoxychorismate + L-glutamate | cytosol | 2.6.1.85 | 984223.3.2282_22.peg or 984223.3.3256_21.peg | -
ADCL: 4-aminobenzoate synthase | 4-amino-4-deoxychorismate → 4-Aminobenzoate + proton + Pyruvate | cytosol | 4.1.3.38 | 984223.3.2787.peg | -
DHPS: dihydropteroate synthase | 2-Amino-4-hydroxy-6-hydroxymethyl-7,8-dihydropteridine + 4-Aminobenzoate → Dihydropteroate + Water | cytosol | 2.5.1.15 | (WP_000764713.1 or SEEE1616_RS41945) or WP_000445198.1 | -
DHFS: dihydrofolate synthase | ATP + Dihydropteroate + L-glutamate → ADP + 7,8-Dihydrofolate + proton + hydrogenphosphate | cytosol | 6.3.2.12 | 984223.3.1784_11_19.peg | -
DHFOR2: dihydrofolate reductase | 7,8-Dihydrofolate + Nicotinamide adenine dinucleotide phosphate ⇌ Folate + Nicotinamide adenine dinucleotide phosphate - reduced | cytosol | 1.5.1.3 | SEEE1616_RS40555 or WP_000624379.1 | -
DHFR: Dihydrofolate Reductase | 7,8-Dihydrofolate + proton + Nicotinamide adenine dinucleotide phosphate - reduced ⇌ Nicotinamide adenine dinucleotide phosphate + 5,6,7,8-Tetrahydrofolate | cytosol | 1.5.1.3 | 984223.3.2964_12.peg | -
5MTHFGLUNFT: 5-Formyltetrahydrofolate:L-glutamate N-formiminotransferase | 5-formyltetrahydrofolate(2-) + L-glutamate ⇌ proton + N-Formyl-L-glutamate + 5,6,7,8-Tetrahydrofolate | cytosol | - | SEEE1616_RS46455 or WP_001285173.1 | -
FPGS_tm: TetrahydrofolateL-glutamate gamma-ligase (ADP-forming) | ATP + L-glutamate + 5,6,7,8-Tetrahydrofolate → ADP + proton + hydrogenphosphate + Tetrahydrofolyl-[Glu](2) | cytosol | 6.3.2.17 | 984223.3.1784_11_19.peg | -
GLUFORT: Glutamate formiminotransferase (EC 2.1.2.5) @ Glutamate formyltransferase | 5-Formiminotetrahydrofolate + L-glutamate ⇌ N-Formimidoyl-L-glutamate + proton + 5,6,7,8-Tetrahydrofolate | cytosol | 2.1.2.5 | SEEE1616_RS46455 or WP_001285173.1 | -
GLYCL: Glycine Cleavage System | Glycine + Nicotinamide adenine dinucleotide + 5,6,7,8-Tetrahydrofolate → Carbon dioxide + 5,10-Methylenetetrahydrofolate + Nicotinamide adenine dinucleotide - reduced + Ammonium | cytosol | 2.1.2.10 | WP_000972965.1 or (SEEE1616_RS26385 or WP_001028590.1) | -
METFR: methylenetetrahydrofolate reductase NADPH2 | 5-Methyltetrahydrofolate + Nicotinamide adenine dinucleotide phosphate ⇌ 2 proton + 5,10-Methylenetetrahydrofolate + Nicotinamide adenine dinucleotide phosphate - reduced | cytosol | 1.5.1.20 | SEEE1616_RS27265 or WP_000007505.1 | -
MTHFD: Methylenetetrahydrofolate Dehydrogenase (NADP) | 5,10-Methylenetetrahydrofolate + Nicotinamide adenine dinucleotide phosphate ⇌ 5,10-Methenyltetrahydrofolate + Nicotinamide adenine dinucleotide phosphate - reduced | cytosol | 1.5.1.5 | SEEE1616_RS29235 and SEEE1616_RS29235 | -
FOMETR: aminomethyltransferase | 5-formyltetrahydrofolate(2-) + proton ⇌ Water + 5,10-Methenyltetrahydrofolate | cytosol | - | SEEE1616_RS26385 or WP_001028590.1 | -
MTHFC: Methenyltetrahydrofolate Cyclohydrolase | Water + 5,10-Methenyltetrahydrofolate ⇌ 10-Formyltetrahydrofolate + proton | cytosol | 3.5.4.9 | SEEE1616_RS29235 and SEEE1616_RS29235 | -
FPGS7: Folylpolyglutamate Synthetase (10Fthf) | 10-Formyltetrahydrofolate + ATP + 4 L-glutamate → 10-formyltetrahydrofolate-[Glu](5) + ADP + 3 Water + proton + hydrogenphosphate | cytosol | 6.3.2.17 | SEEE1616_RS44175 and SEEE1616_RS44175 | -
FTHFD: formyltetrahydrofolate deformylase | 10-Formyltetrahydrofolate + Water → Formate + proton + 5,6,7,8-Tetrahydrofolate | cytosol | 3.5.1.10 | WP_001191156.1 or SEEE1616_RS33265 | -
THFHL: rxn03005 | N2-Formyl-N1-(5-phospho-D-ribosyl)glycinamide + 2 proton + 5,6,7,8-Tetrahydrofolate ⇌ N1-(5-Phospho-D-ribosyl)glycinamide + Water + 5,10-Methenyltetrahydrofolate | cytosol | - | WP_001028590.1 or SEEE1616_RS26385 | -
FOLD3: dihydropteroate synthase | 2-Amino-4-hydroxy-6-hydroxymethyl-7,8-dihydropteridine diphosphate + 4-Aminobenzoate → Dihydropteroate + Diphosphate | cytosol | 2.5.1.15 | 984223.3.4666.peg | -
DAPMDH: Meso-diaminopimelate D-dehydrogenase | meso-2,6-Diaminoheptanedioate + Water + Nicotinamide adenine dinucleotide phosphate ⇌ proton + L-2-Amino-6-oxopimelate + Nicotinamide adenine dinucleotide phosphate - reduced + Ammonium | cytosol | 1.4.1.16 | 984223.3.1789.peg or 984223.3.4373.peg | -
DNTPPA: Dihydroneopterin triphosphate pyrophosphatase | 7,8-dihydroneopterin 3-triphosphate(4-) + Water → Dihydroneopterin monophosphate + proton + Diphosphate | cytosol | 3.6.1.- | - | -
DNMPPA: Dihydroneopterin monophosphate dephosphorylase | Dihydroneopterin monophosphate + Water → Dihydroneopterin + hydrogenphosphate | cytosol | 3.6.1.- | - | -
DHNPA: dihydroneopterin aldolase | Dihydroneopterin → 2-Amino-4-hydroxy-6-hydroxymethyl-7,8-dihydropteridine + glycolaldehyde | cytosol | 4.1.2.25 | 984223.3.4582_7.peg | -
HPPK: 2-amino-4-hydroxy-6-hydroxymethyldihydropteridine diphosphokinase | 2-Amino-4-hydroxy-6-hydroxymethyl-7,8-dihydropteridine + ATP → 2-Amino-4-hydroxy-6-hydroxymethyl-7,8-dihydropteridine diphosphate + AMP + proton | cytosol | 2.7.6.3 | 984223.3.3073.peg | -
FTHFCL: 5-Formethyltetrahydrofolate Cyclo-Ligase | 5-formyltetrahydrofolate(2-) + ATP → ADP + 5,10-Methenyltetrahydrofolate + hydrogenphosphate | cytosol | 6.3.3.2 | (SEEE1616_RS36660 or WP_001574944.1) or WP_001263753.1 | -
r0120: GTP 7, 8-8, 9-Dihydrolase | GTP + Water → Formamidopyrimidine nucleoside triphosphate | cytosol | 3.5.4.16 | SEEE1616_RS37950 | -
r0775: Formamidopyrimidine Nucleoside Triphosphate 7, 8-8, 9-Dihydrolase | Formamidopyrimidine nucleoside triphosphate + Water → 2,5-Diaminopyrimidine nucleoside triphosphate + Formate + proton | cytosol | 3.5.4.16 | SEEE1616_RS37950 | -
r0777: GTP 7, 8-8, 9-Dihydrolase | 2,5-Diaminopyrimidine nucleoside triphosphate → 2,5-Diamino-6-(5-triphosphoryl-3,4-trihydroxy-2-oxopentyl)- amino-4-oxopyrimidine | cytosol | 3.5.4.16 | SEEE1616_RS37950 | -
r0708: 2-Amino-4-Hydroxy-6- (Erythro-1, 2, 3-Trihydroxypropyl) Dihydropteridine Triphosphate 7, 8-8, 9-Dihydrolase | 7,8-dihydroneopterin 3-triphosphate(4-) + Water → 2,5-Diamino-6-(5-triphosphoryl-3,4-trihydroxy-2-oxopentyl)- amino-4-oxopyrimidine | cytosol | 3.5.4.16 | SEEE1616_RS37950 | -